One subsystem of 2702.471 (emmamglass/bacterialvaginosis_interactions), a genome-scale metabolic model of Gardnerella vaginalis: 4 reactions and 3 genes.
The model file names no subsystems; reactions are grouped by the subsystem or pathway that their identifiers have in BiGG, VMH, KEGG or MetaCyc, so a group may be only a fragment of its pathway.
Identifiers like gvh:HMPREF9231_0304 are KEGG genes, often of other species, which seem to stand in for this genome's matching genes.

reaction | equation | compartment | EC | gene rule | PMID
Propionyl-Coa Carboxylase | Propionyl-CoA + H2CO3 + ATP => D-methylmalonyl-CoA + ADP + Phosphate + H+ | cytosol | 6.4.1.3 | gvh:HMPREF9231_0304 or gva:HMPREF0424_1199 | -
Valine Transaminase | L-Valine + 2-Oxoglutarate <=> 3-Methyl-2-oxobutanoate + L-Glutamate | cytosol | 2.6.1.42, 2.6.1.6 | gva:HMPREF0424_0858 | -
Isoleucine Transaminase | L-Isoleucine + 2-Oxoglutarate <=> 3MOP + L-Glutamate | cytosol | 2.6.1.42 | gva:HMPREF0424_0858 | -
BRANCHED-CHAINAMINOTRANSFERLEU-RXN | L-Leucine + 2-Oxoglutarate <=> 4MOP + L-Glutamate | cytosol | 2.6.1.42, 2.6.1.6, 2.6.1.67 | gva:HMPREF0424_0858 | -

Genes: gvh:HMPREF9231_0304, gva:HMPREF0424_1199, gva:HMPREF0424_0858

Subsystem: Valine, leucine and isoleucine degradation